Phenylalanine metabolism in Paenibacillus graminis
Subsystem of Paenibacillus_graminis_C4D1M (opencobra/cobratoolbox), a genome-scale metabolic model of Paenibacillus graminis. It holds 15 reactions and 29 genes.

1. L-Arogenate hydro-lyase, EC 4.2.1.51, 4.2.1.91
   H+ + L-Arogenate => H2O + CO2 + L-phenylalanine  (cytosol)
   Genes: g.1267.peg.2749

2. phenylalanine transaminase, EC 2.6.1.1, 2.6.1.5, 2.6.1.57
   2-Oxoglutarate + L-phenylalanine <=> L-glutamate(1-) + keto-phenylpyruvate  (cytosol)
   Genes: ((g.1267.peg.619 or g.1267.peg.5863) and g.1267.peg.3921) or (g.1267.peg.6461 or g.1267.peg.3467 or g.1267.peg.619)

3. Phenylpyruvate:oxygen oxidoreductase (hydroxylating,decarboxylating), EC 1.13.11.27
   O2 + keto-phenylpyruvate => 2-Hydroxyphenylacetate + CO2  (cytosol)
   Genes: (g.1267.peg.5959 or g.1267.peg.6503 or g.1267.peg.608 or g.1267.peg.3861) or (g.1267.peg.5959 or g.1267.peg.608 or g.1267.peg.6503 or g.1267.peg.3861)

4. L-Phenylalanine carboxy-lyase, EC 4.1.1.28, 4.1.1.53
   H+ + L-phenylalanine => CO2 + 2-phenylethanaminium  (cytosol)
   Genes: g.1267.peg.1046

5. chorismate synthase, EC 4.2.3.5
   5-O-(1-Carboxyvinyl)-3-phosphoshikimate => phosphate + chorismate  (cytosol)
   Genes: g.1267.peg.5811

6. chorismate mutase, EC 5.4.99.5
   chorismate => Prephenate  (cytosol)
   Genes: g.1267.peg.2373

7. L-arogenate:2-oxoglutarate aminotransferase
   Oxaloacetate + L-Arogenate <=> L-aspartate(1-) + Prephenate  (cytosol)
   Genes: g.1267.peg.3921 or g.1267.peg.4491

8. prephenate dehydratase, EC 4.2.1.51, 4.2.1.91
   H+ + Prephenate => H2O + CO2 + keto-phenylpyruvate  (cytosol)
   Genes: g.1267.peg.3381 or g.1267.peg.3880 or g.1267.peg.2749

9. 3-deoxy-D-arabino-heptulosonate 7-phosphate synthetase, EC 2.5.1.54
   H2O + Phosphoenolpyruvate + D-Erythrose 4-phosphate => phosphate + 2-Dehydro-3-deoxy-D-arabino-heptonate 7-phosphate  (cytosol)
   Genes: (g.1267.peg.594 or g.1267.peg.2096) and unknown genes

10. 3-dehydroquinate synthase, EC 4.2.3.4
   2-Dehydro-3-deoxy-D-arabino-heptonate 7-phosphate => phosphate + 3-Dehydroquinate  (cytosol)
   Genes: g.1267.peg.5391

11. 3-dehydroquinate dehydratase, irreversible, EC 4.2.1.10
   3-Dehydroquinate => H2O + 3-Dehydroshikimate  (cytosol)
   Genes: g.1267.peg.5193 or g.1267.peg.3423 or g.1267.peg.4902

12. shikimate dehydrogenase, EC 1.1.1.25, 1.1.1.282
   H+ + NADPH + 3-Dehydroshikimate <=> NADP+ + Shikimate  (cytosol)
   Genes: g.1267.peg.4081 or g.1267.peg.5535

13. shikimate kinase, EC 2.7.1.71
   ATP + Shikimate => H+ + ADP + Shikimate 5-phosphate  (cytosol)
   Genes: g.1267.peg.5149

14. 2-oxopent-4-enoate hydratase, EC 4.2.1.80
   H2O + 2-Oxopent-4-enoate => 4-Hydroxy-2-oxopentanoate  (cytosol)
   Genes: g.1267.peg.6748 or g.1267.peg.4603 or g.1267.peg.1076

15. phenylacetate-CoA ligase, EC 6.2.1.30
   ATP + CoA + phenylacetate => AMP + Diphosphate + phenylacetyl-CoA(4-)  (cytosol)
   Genes: g.1267.peg.6609